Glutathione metabolism - Helicobacter pylori B38
KEGG pathway hpb00480
Organism: Helicobacter pylori B38 (Prokaryotes > Bacteria > Campylobacterota > Helicobacter)
Derived from the reference map by orthology, which does not show that the pathway is active here.
Only part of this genome's gene assignments is listed here.
Class: Metabolism > Metabolism of other amino acids

[Reactions]
  Glutathione => Cys-Gly + L-Glutamate. Glutathione + H2O <=> Cys-Gly + L-Glutamate (R00494, EC 3.4.19.13). Catalysed by gamma-glutamyltranspeptidase / glutathione hydrolase: ggt (HELPY_1090).
  Cys-Gly => Glycine + L-Cysteine. Cys-Gly + H2O <=> L-Cysteine + Glycine (R00899, EC 3.4.11.1). Catalysed by leucyl aminopeptidase: pepA (HELPY_0806).
  Glutathione + L-Amino acid => (5-L-Glutamyl)-L-amino acid + Cys-Gly. Glutathione + L-Amino acid <=> Cys-Gly + (5-L-Glutamyl)-L-amino acid (R01262, EC 2.3.2.2). Catalysed by gamma-glutamyltranspeptidase / glutathione hydrolase: ggt.
  R-S-Glutathione => R-S-Cysteinylglycine + L-Glutamate. R-S-Glutathione + H2O <=> R-S-Cysteinylglycine + L-Glutamate (R03916, EC 2.3.2.2). Catalysed by gamma-glutamyltranspeptidase / glutathione hydrolase: ggt.
  R-S-Cysteinylglycine => S-Substituted L-cysteine + Glycine. R-S-Cysteinylglycine + H2O <=> S-Substituted L-cysteine + Glycine (R04951, EC 3.4.11.1). Catalysed by leucyl aminopeptidase: pepA.
  NADP+ => NADPH. Isocitrate + NADP+ <=> 2-Oxoglutarate + CO2 + NADPH + H+ (R00267, EC 1.1.1.42). Catalysed by isocitrate dehydrogenase: icd (HELPY_0025).
  NADP+ => NADPH. beta-D-Glucose 6-phosphate + NADP+ <=> D-Glucono-1,5-lactone 6-phosphate + NADPH + H+ (R02736, EC 1.1.1.363, 1.1.1.49). Catalysed by glucose-6-phosphate 1-dehydrogenase: zwf (HELPY_1070).
  Putrescine => Spermidine. S-Adenosylmethioninamine + Putrescine <=> 5'-Methylthioadenosine + Spermidine (R01920, EC 2.5.1.16). Catalysed by spermidine synthase: speE (HELPY_0522).
  Cadaverine => Aminopropylcadaverine. S-Adenosylmethioninamine + Cadaverine <=> 5'-Methylthioadenosine + Aminopropylcadaverine (R08359, EC 2.5.1.16). Catalysed by spermidine synthase: speE.
